One subsystem of Path2Models BMID000000141110, a genome-scale metabolic model of Laribacter hongkongensis (strain HLHK9): 16 reactions and 27 genes.
The model assigns no subsystems; reactions are grouped by the KEGG pathway of their KEGG reaction, so a group may be only a fragment of its pathway. Arrows are two-way because the pipeline did not curate directions.

reaction | equation | compartment | EC | gene rule | PMID
ATP:L-aspartate 4-phosphotransferase | ATP + L-aspartate(1-) ⇌ 4-phosphonato-L-aspartic acid(2-) + ADP | intracellular | 2.7.2.4 | LHK_00806 or MetaCyc_GHO5_818_MONOMER | -
L-Aspartate-4-semialdehyde:NADP+ oxidoreductase (phosphorylating) | H(+) + 4-phosphonato-L-aspartic acid(2-) + NADPH ⇌ L-aspartate 4-semialdehyde + NADP(+) + phosphate | intracellular | 1.2.1.11 | LHK_01243 or LHK_01244 or MetaCyc_GHO5_1275_MONOMER or MetaCyc_GHO5_1276_MONOMER | -
L-Homoserine:NAD+ oxidoreductase | H(+) + NADH(2-) + L-aspartate 4-semialdehyde ⇌ L-homoserine zwitterion + NAD(+) | intracellular | 1.1.1.3 | LHK_00589 | -
L-homoserine:NADP+ oxidoreductase | H(+) + L-aspartate 4-semialdehyde + NADPH ⇌ L-homoserine zwitterion + NADP(+) | intracellular | 1.1.1.3 | LHK_00589 or MetaCyc_GHO5_597_MONOMER | -
2,3,4,5-Tetrahydrodipicolinate:NADP+ oxidoreductase | H(+) + NADPH + (S)-2,3-dihydrodipicolinate ⇌ (S)-2,3,4,5-tetrahydrodipicolinate(2-) + NADP(+) | intracellular | 1.3.1.26 | LHK_01429 | -
2,3,4,5-Tetrahydrodipicolinate:NAD+ oxidoreductase | H(+) + NADH(2-) + (S)-2,3-dihydrodipicolinate ⇌ (S)-2,3,4,5-tetrahydrodipicolinate(2-) + NAD(+) | intracellular | 1.3.1.26 | LHK_01429 | -
Succinyl-CoA:2,3,4,5-tetrahydropyridine-2,6-dicarboxylate N-succinyltransferase | H2O + (S)-2,3,4,5-tetrahydrodipicolinate(2-) + succinyl-CoA(5-) ⇌ CoA + L-2-succinylamino-6-oxoheptanedioate(3-) | intracellular | 2.3.1.117 | LHK_00679 | -
N-Succinyl-L-2,6-diaminoheptanedioate:2-oxoglutarate amino-transferase | L-2-succinylamino-6-oxoheptanedioate(3-) + L-glutamate ⇌ N-(3-carboxylatopropionyl)-LL-2,6-diaminopimelate(2-) + 2-oxoglutarate | intracellular | 2.6.1.17 | LHK_00678 or LHK_01918 or MetaCyc_GHO5_686_MONOMER | -
N-Succinyl-LL-2,6-diaminoheptanedioate amidohydrolase | succinate(2-) + (2S,6S)-2,6-diaminopimelic acid dizwitterion ⇌ N-(3-carboxylatopropionyl)-LL-2,6-diaminopimelate(2-) + H2O | intracellular | 3.5.1.18 | LHK_01933 or MetaCyc_GHO5_1960_MONOMER | -
R04336 | H(+) + H2O + (S)-2,3,4,5-tetrahydrodipicolinate(2-) ⇌ (S)-2-amino-6-oxopimelate | intracellular | 3.5.99.- | - | -
L-aspartate-4-semialdehyde hydro-lyase [adding pyruvate and cyclizing; (2S,4S)-4-hydroxy-2,3,4,5-tetrahydrodipicolinate-forming] | pyruvate + L-aspartate 4-semialdehyde ⇌ H(+) + H2O + (4S)-4-hydroxy-2,3,4,5-tetrahydro-(2S)-dipicolinate | intracellular | 4.3.3.-, 4.3.3.7 | LHK_00697 or MetaCyc_GHO5_705_MONOMER | -
UDP-N-acetylmuramoyl-L-alanyl-D-glutamyl-meso-2,6-diaminoheptanedioate:D-alanyl-D-alanine ligase(ADP-forming) | H(+) + UDP-N-acetylmuramoyl-L-alanyl-D-glutamyl-6-carboxy-L-lysyl-D-alanyl-D-alanine + ADP + phosphate ⇌ UDP-N-acetylmuramoyl-L-alanyl-D-gamma-glutamyl-meso-2,6-diaminoheptanedioate(4-) + ATP + D-alanyl-D-alanine | intracellular | 6.3.2.10, 6.3.2.15 | LHK_03060 or MetaCyc_GHO5_3120_MONOMER | -
UDP-N-acetylmuramoyl-L-alanyl-D-glutamate:(L)-meso-2,6-diaminoheptanedioate gamma-ligase (ADP-forming) | H(+) + UDP-N-acetylmuramoyl-L-alanyl-D-gamma-glutamyl-meso-2,6-diaminoheptanedioate(4-) + ADP + phosphate ⇌ ATP + meso-2,6-diaminopimelic acid dizwitterion + UDP-N-acetylmuramoyl-L-alanyl-D-glutamate(4-) | intracellular | 6.3.2.13 | LHK_03061 or MetaCyc_GHO5_3121_MONOMER | -
LL-2,6-Diaminoheptanedioate 2-epimerase | (2S,6S)-2,6-diaminopimelic acid dizwitterion ⇌ meso-2,6-diaminopimelic acid dizwitterion | intracellular | 5.1.1.7 | LHK_01856 or MetaCyc_GHO5_1883_MONOMER | -
meso-2,6-diaminoheptanedioate carboxy-lyase (L-lysine-forming) | H(+) + meso-2,6-diaminopimelic acid dizwitterion ⇌ CO(2) + L-lysinium(1+) | intracellular | 4.1.1.20 | LHK_00021 or MetaCyc_GHO5_21_MONOMER | -
2-Hydroxybutane-1,2,4-tricarboxylate hydro-lyase | H2O + but-1-ene-1,2,4-tricarboxylate ⇌ (2R)-homocitrate | intracellular | 4.2.1.114, 4.2.1.36, 4.2.1.79 | LHK_02153 or LHK_02309 | -

Genes: LHK_00806, MetaCyc_GHO5_818_MONOMER, LHK_01243, LHK_01244, MetaCyc_GHO5_1275_MONOMER, MetaCyc_GHO5_1276_MONOMER, LHK_00589, MetaCyc_GHO5_597_MONOMER, LHK_03060, MetaCyc_GHO5_3120_MONOMER, LHK_00697, MetaCyc_GHO5_705_MONOMER, LHK_01429, LHK_00679, LHK_00678, LHK_01918, MetaCyc_GHO5_686_MONOMER, LHK_01933, MetaCyc_GHO5_1960_MONOMER, LHK_01856, MetaCyc_GHO5_1883_MONOMER, LHK_00021, MetaCyc_GHO5_21_MONOMER, LHK_03061, MetaCyc_GHO5_3121_MONOMER, LHK_02153, LHK_02309

Subsystem: Lysine biosynthesis